One subsystem of AGORA2 Bacillus cereus VD102, a genome-scale metabolic model of Bacillus cereus VD102, version 2.01: 4 reactions and 2 genes.

1. Coniferyl aldehyde:NADP oxidoreductase
   Coniferaldehyde + H2O + NADP+ <-> Ferulate + 2 H+ + NADPH  (cytosol)
   Genes: IIK_RS02370 or WP_000547851.1

2. Coniferyl aldehyde:NAD oxidoreductase
   Coniferaldehyde + H2O + NAD+ <-> Ferulate + 2 H+ + NADH  (cytosol)
   Genes: WP_000547851.1 or IIK_RS02370

3. sinapoyl aldehyde:NADP oxidoreductase
   H2O + NADP+ + Sinapaldehyde <-> 2 H+ + NADPH + Sinapate  (cytosol)
   Genes: IIK_RS02370 or WP_000547851.1

4. sinapoyl aldehyde:NAD oxidoreductase
   H2O + NAD+ + Sinapaldehyde <-> 2 H+ + NADH + Sinapate  (cytosol)
   Genes: WP_000547851.1 or IIK_RS02370

Subsystem: Phenylpropanoid biosynthesis